One subsystem of lane122s000599_bin.1.p (franciscozorrilla/soil_auxo), a genome-scale metabolic model of an organism or community that the file does not name: 52 reactions and 26 genes.
The model file names no subsystems; reactions are grouped by the subsystem or pathway that their identifiers have in BiGG, VMH, KEGG or MetaCyc, so a group may be only a fragment of its pathway.

1. MNXR68734
   4-Hydroxy-benzyl alcohol [extracellular space] <=> 4-Hydroxy-benzyl alcohol [cytosol]

2. Trans-4-Hydroxy-L-proline transport (transport mechanism unknown - evidence from biolog data)
   Trans 4 Hydroxy L proline [extracellular space] <=> Trans 4 Hydroxy L proline [cytosol]

3. N acetyl D mannosamine proton symport
   N-Acetyl-D-mannosamine [extracellular space] + H+ [extracellular space] => N-Acetyl-D-mannosamine [cytosol] + H+ [cytosol]
   MetaNetX MNXR95276

4. AMP transport inout via proton symport
   AMP [extracellular space] + H+ [extracellular space] => AMP [cytosol] + H+ [cytosol]
   MetaNetX MNXR95831

5. ARApts
   Phosphoenolpyruvate [cytosol] + D-Xylose [extracellular space] => Pyruvate [cytosol] + D-Xylulose 5-phosphate [cytosol]

6. L-arabinose transport via ABC system, EC 3.6.3.17
   L-Arabinose [extracellular space] + ATP [cytosol] + H2O [cytosol] => ADP [cytosol] + L-Arabinose [cytosol] + H+ [cytosol] + Phosphate [cytosol]
   Genes: NODE_6_length_20185_cov_2_728466_2
   MetaNetX MNXR95935

7. Cadminum transport out via antiport
   Cadmium [cytosol] + H+ [extracellular space] + Potassium [extracellular space] => Cadmium [extracellular space] + H+ [cytosol] + Potassium [cytosol]
   Genes: NODE_246_length_1170_cov_1_870082_1
   MetaNetX MNXR96498

8. Potassium transport via uniport (facilitated diffusion)
   Potassium [extracellular space] <=> Potassium [cytosol]
   Genes: NODE_15_length_15494_cov_2_504962_9
   Rhea 29463, 29464; MetaNetX MNXR100950

9. Cellobiose transport (transport mechanism unknown - evidence from biolog data)
   Cellobiose [extracellular space] <=> Cellobiose [cytosol]

10. Cellobiose transport via ATP transporter
   ATP [cytosol] + Cellobiose [extracellular space] + H2O [cytosol] => ADP [cytosol] + Cellobiose [cytosol] + H+ [cytosol] + Phosphate [cytosol]
   Genes: NODE_139_length_3261_cov_2_446608_4 and NODE_43_length_9974_cov_2_815904_12
   MetaNetX MNXR96587

11. Cobalt (Co+2) transport via diffusion (extracellular to cytoplasm)
   Co2+ [cytosol] <=> Co2+ [extracellular space]
   Genes: NODE_101_length_4880_cov_2_247970_9
   Rhea 28578, 28579; MetaNetX MNXR96821

12. Cytosine transport in via proton symport
   Cytosine [extracellular space] + H+ [extracellular space] => Cytosine [cytosol] + H+ [cytosol]
   Genes: NODE_9_length_17942_cov_2_800672_15
   Rhea 29935, 29936; MetaNetX MNXR96929

13. Major Facilitator(MFS) TCDB:2.A.1.14.6
   Chloride [extracellular space] <=> Chloride [cytosol]
   Rhea 29823, 29824; MetaNetX MNXR96797

14. Copper export via ATPase, EC 3.6.3.4
   ATP [cytosol] + Copper [cytosol] + H2O [cytosol] => ADP [cytosol] + Copper [extracellular space] + H+ [cytosol] + Phosphate [cytosol]
   Genes: NODE_58_length_7706_cov_1_982567_4
   Rhea 10376, 10377; MetaNetX MNXR96950

15. Dodecanoate transport via proton symport
   Dodecanoate (n-C12:0) [periplasm] + H+ [periplasm] => Dodecanoate (n-C12:0) [cytosol] + H+ [cytosol]
   MetaNetX MNXR97210

16. Dipeptide transport via ABC system  gly pro L
   ATP [cytosol] + Gly pro L C7H12N2O3 [extracellular space] + H2O [cytosol] => ADP [cytosol] + Gly pro L C7H12N2O3 [cytosol] + H+ [cytosol] + Phosphate [cytosol]
   Genes: NODE_215_length_1714_cov_1_153329_1 and NODE_67_length_6925_cov_2_256717_1
   MetaNetX MNXR97472

17. Dipeptide transport via ABC system  cgly
   ATP [cytosol] + Cys Gly [extracellular space] + H2O [cytosol] => ADP [cytosol] + Cys Gly [cytosol] + H+ [cytosol] + Phosphate [cytosol]
   Genes: NODE_215_length_1714_cov_1_153329_1 and NODE_67_length_6925_cov_2_256717_1
   MetaNetX MNXR96656

18. S-methyl-5-thio-D-ribose 1-phosphate transport via diffusion
   5-Methylthio-5-deoxy-D-ribulose 1-phosphate [cytosol] => 5-Methylthio-5-deoxy-D-ribulose 1-phosphate [extracellular space]

19. D-serine transport via proton symport
   H+ [extracellular space] + D-Serine [extracellular space] => H+ [cytosol] + D-Serine [cytosol]
   MetaNetX MNXR97798

20. Ferric iron uptake, plasma membrane
   Iron (Fe3+) [extracellular space] <=> Iron (Fe3+) [cytosol]
   Genes: NODE_29_length_11590_cov_2_037002_6
   Rhea 34971, 34972; MetaNetX MNXR99522

21. Sn-Glycerol 3-phosphate transport via ABC system, EC 3.6.3.20
   ATP [cytosol] + Glycerol 3-phosphate [extracellular space] + H2O [cytosol] => ADP [cytosol] + Glycerol 3-phosphate [cytosol] + H+ [cytosol] + Phosphate [cytosol]
   Genes: NODE_84_length_5914_cov_2_818571_5
   Rhea 21668, 21669; MetaNetX MNXR100320

22. GMP transport inout via proton symport
   GMP [extracellular space] + H+ [extracellular space] => GMP [cytosol] + H+ [cytosol]
   MetaNetX MNXR100385

23. H2s transport (diffusion)
   Hydrogen sulfide [cytosol] <=> Hydrogen sulfide [extracellular space]
   Genes: none (spontaneous)
   MetaNetX MNXR100494

24. Hexadecanoate transport via proton symport
   H+ [periplasm] + Hexadecanoate (n-C16:0) [periplasm] => H+ [cytosol] + Hexadecanoate (n-C16:0) [cytosol]
   MetaNetX MNXR100583

25. Inositol transport in via ABC transport
   ATP [cytosol] + H2O [cytosol] + Myo-Inositol [extracellular space] => ADP [cytosol] + H+ [cytosol] + Myo-Inositol [cytosol] + Phosphate [cytosol]
   Genes: NODE_84_length_5914_cov_2_818571_4
   MetaNetX MNXR100846

26. Lactose transport via ABC system (import)
   ATP [cytosol] + H2O [cytosol] + Lactose [extracellular space] => ADP [cytosol] + H+ [cytosol] + Lactose [cytosol] + Phosphate [cytosol]
   Genes: NODE_67_length_6925_cov_2_256717_1 and NODE_97_length_4944_cov_2_308609_1
   MetaNetX MNXR101024

27. D-methionine transport via ABC system
   ATP [cytosol] + H2O [cytosol] + D-Methionine [extracellular space] => ADP [cytosol] + H+ [cytosol] + D-Methionine [cytosol] + Phosphate [cytosol]
   Genes: NODE_180_length_2207_cov_1_933803_2 or NODE_44_length_9734_cov_2_390080_3
   Rhea 29767, 29768; MetaNetX MNXR101472

28. L-methionine transport via ABC system
   ATP [cytosol] + H2O [cytosol] + L-Methionine [extracellular space] => ADP [cytosol] + H+ [cytosol] + L-Methionine [cytosol] + Phosphate [cytosol]
   Genes: NODE_180_length_2207_cov_1_933803_2 or NODE_44_length_9734_cov_2_390080_3
   Rhea 29779, 29780; MetaNetX MNXR101489

29. Magnesium transport in/out via permease (no H+)
   Magnesium [cytosol] <=> Magnesium [extracellular space]
   Genes: NODE_101_length_4880_cov_2_247970_9 or NODE_127_length_3518_cov_2_551293_5
   Rhea 29827, 29828; MetaNetX MNXR101507

30. Manganese transport in via proton symport
   H+ [extracellular space] + Manganese [extracellular space] => H+ [cytosol] + Manganese [cytosol]
   Rhea 29007, 29008; MetaNetX MNXR101681

31. NADH: quinone oxidoreductas, NQR-type
   4 H+ [cytosol] + Sodium [cytosol] + NADH [cytosol] + Ubiquinone-8 [cytosol] => 3 H+ [periplasm] + Sodium [periplasm] + NAD+ [cytosol] + Ubiquinol-8 [cytosol]
   Genes: NODE_42_length_10191_cov_2_306506_4
   MetaNetX MNXR101878

32. Sodium proton antiporter (H:NA is 2)
   2 H+ [extracellular space] + Sodium [cytosol] => 2 H+ [cytosol] + Sodium [extracellular space]
   Genes: NODE_27_length_12191_cov_2_527324_4
   Rhea 29251, 29252; MetaNetX MNXR101915

33. Octadecanoate transport via proton symport
   H+ [extracellular space] + Octadecanoate (n-C18:0) [extracellular space] => H+ [cytosol] + Octadecanoate (n-C18:0) [cytosol]
   MetaNetX MNXR102142

34. Octadecanoate transport via proton symport
   H+ [periplasm] + Octadecanoate (n-C18:0) [periplasm] => H+ [cytosol] + Octadecanoate (n-C18:0) [cytosol]
   MetaNetX MNXR102142

35. Octadecenoate transport via proton symport
   H+ [periplasm] + Octadecenoate (n-C18:1) [periplasm] => H+ [cytosol] + Octadecenoate (n-C18:1) [cytosol]
   MetaNetX MNXR102143

36. Phosphate transport in/out via three Na+ symporter
   3 Sodium [extracellular space] + Phosphate [extracellular space] => 3 Sodium [cytosol] + Phosphate [cytosol]
   MetaNetX MNXR102874

37. Propanoyl phosphate transport (transport mechanism unknown - evidence from biolog data)
   Propanoyl phosphate [extracellular space] <=> Propanoyl phosphate [cytosol]

38. Riboflavin transport in via proton symport
   H+ [extracellular space] + Riboflavin C17H20N4O6 [extracellular space] => H+ [cytosol] + Riboflavin C17H20N4O6 [cytosol]
   MetaNetX MNXR104030

39. D-ribose transport via ABC system, EC 3.6.3.17
   ATP [cytosol] + H2O [cytosol] + D-Ribose [extracellular space] => ADP [cytosol] + H+ [cytosol] + Phosphate [cytosol] + D-Ribose [cytosol]
   Genes: NODE_76_length_6352_cov_2_273307_6
   Rhea 29903, 29904; MetaNetX MNXR104034

40. L-Rhamnose transport (transport mechanism unknown - evidence from biolog data)
   L-Rhamnose [extracellular space] <=> L-Rhamnose [cytosol]

41. L-rhamnose transport (ATP-dependent)
   ATP [cytosol] + H2O [cytosol] + L-Rhamnose [extracellular space] => ADP [cytosol] + H+ [cytosol] + Phosphate [cytosol] + L-Rhamnose [cytosol]
   Genes: NODE_139_length_3261_cov_2_446608_4 and NODE_43_length_9974_cov_2_815904_12 and NODE_67_length_6925_cov_2_256717_1
   MetaNetX MNXR104040

42. Tetradecanoate transport via proton symport
   H+ [periplasm] + Tetradecanoate (n-C14:0) [periplasm] => H+ [cytosol] + Tetradecanoate (n-C14:0) [cytosol]
   MetaNetX MNXR104971

43. Acetoin transport via ABC system
   R Acetoin [extracellular space] + ATP [cytosol] + H2O [cytosol] => R Acetoin [cytosol] + ADP [cytosol] + H+ [cytosol] + Phosphate [cytosol]
   Genes: NODE_44_length_9734_cov_2_390080_3 and NODE_44_length_9734_cov_2_390080_5
   MetaNetX MNXR95424

44. Acetoin efflux  via ABC system
   R Acetoin [cytosol] + ATP [cytosol] + H2O [cytosol] => R Acetoin [extracellular space] + ADP [cytosol] + H+ [cytosol] + Phosphate [cytosol]
   Genes: NODE_44_length_9734_cov_2_390080_3 and NODE_44_length_9734_cov_2_390080_5
   MetaNetX MNXR95425

45. Acetate reversible transport via proton symport
   Acetate [cytosol] + H+ [extracellular space] => Acetate [extracellular space] + H+ [cytosol]

46. Citrate transport via acetate antiport
   Acetate [extracellular space] + Citrate [cytosol] => Acetate [cytosol] + Citrate [extracellular space]
   MetaNetX MNXR96723

47. Citrate transport in via Ca complex
   Calcium [extracellular space] + Citrate [extracellular space] + H+ [extracellular space] => Calcium [cytosol] + Citrate [cytosol] + H+ [cytosol]
   MetaNetX MNXR96744

48. Calcium transport inout via proton antiporter
   Calcium [cytosol] + H+ [extracellular space] => Calcium [extracellular space] + H+ [cytosol]
   Genes: NODE_6_length_20185_cov_2_728466_8
   MetaNetX MNXR96437

49. Nickel transport via ABC system, EC 3.6.3.24
   ATP [cytosol] + H2O [cytosol] + Nickel [extracellular space] => ADP [cytosol] + H+ [cytosol] + Nickel [cytosol] + Phosphate [cytosol]
   Genes: NODE_174_length_2336_cov_2_067729_1 and NODE_44_length_9734_cov_2_390080_3
   Rhea 15557, 15558; MetaNetX MNXR101959

50. Nickel transport in/out via permease(noH+)
   Nickel [cytosol] <=> Nickel [extracellular space]
   Genes: NODE_101_length_4880_cov_2_247970_9
   Rhea 29831, 29832; MetaNetX MNXR101958

51. Zinc transport out via antiport
   H+ [extracellular space] + Potassium [extracellular space] + Zinc [cytosol] => H+ [cytosol] + Potassium [cytosol] + Zinc [extracellular space]
   Genes: NODE_246_length_1170_cov_1_870082_1
   MetaNetX MNXR105279

52. Zinc transport via ABC system, EC 3.6.3.5
   ATP [cytosol] + H2O [cytosol] + Zinc [extracellular space] => ADP [cytosol] + H+ [cytosol] + Phosphate [cytosol] + Zinc [cytosol]
   Genes: NODE_37_length_10492_cov_2_287758_10 or NODE_37_length_10492_cov_2_287758_8 or NODE_37_length_10492_cov_2_287758_9
   Rhea 29795, 29796; MetaNetX MNXR105281

Genes: NODE_44_length_9734_cov_2_390080_3, NODE_44_length_9734_cov_2_390080_5, NODE_6_length_20185_cov_2_728466_2, NODE_6_length_20185_cov_2_728466_8, NODE_246_length_1170_cov_1_870082_1, NODE_139_length_3261_cov_2_446608_4, NODE_43_length_9974_cov_2_815904_12, NODE_101_length_4880_cov_2_247970_9, NODE_9_length_17942_cov_2_800672_15, NODE_58_length_7706_cov_1_982567_4, NODE_215_length_1714_cov_1_153329_1, NODE_67_length_6925_cov_2_256717_1, NODE_29_length_11590_cov_2_037002_6, NODE_84_length_5914_cov_2_818571_5, NODE_84_length_5914_cov_2_818571_4, NODE_15_length_15494_cov_2_504962_9, NODE_97_length_4944_cov_2_308609_1, NODE_180_length_2207_cov_1_933803_2, NODE_127_length_3518_cov_2_551293_5, NODE_42_length_10191_cov_2_306506_4, NODE_27_length_12191_cov_2_527324_4, NODE_174_length_2336_cov_2_067729_1, NODE_76_length_6352_cov_2_273307_6, NODE_37_length_10492_cov_2_287758_10, NODE_37_length_10492_cov_2_287758_8, NODE_37_length_10492_cov_2_287758_9

Subsystem: Transport